Cardiolipin Biosynthesis CL(12:0/13:0/i-20:0/25:0) (PW266079)

Organism: Mus musculus
Category: Metabolic
Propagated by homology from PW191587

Summary:
Cardiolipin (CL) is an important component of the inner mitochondrial membrane where it constitutes about 20% of the total lipid composition. It is essential for the optimal function of numerous enzymes that are involved in mitochondrial energy metabolism (Wikipedia). Cardiolipin biosynthesis occurs mainly in the mitochondria, but there also exists an alternative synthesis route for CDP-diacylglycerol that takes place in the endoplasmic reticulum. This second route may supplement this pathway. All membrane-localized enzymes are coloured dark green in the image. First, dihydroxyacetone phosphate (or glycerone phosphate) from glycolysis is used by the cytosolic enzyme glycerol-3-phosphate dehydrogenase [NAD(+)] to synthesize sn-glycerol 3-phosphate. Second, the mitochondrial outer membrane enzyme glycerol-3-phosphate acyltransferase esterifies an acyl-group to the sn-1 position of sn-glycerol 3-phosphate to form 1-acyl-sn-glycerol 3-phosphate (lysophosphatidic acid or LPA). Third, the enzyme 1-acyl-sn-glycerol-3-phosphate acyltransferase converts LPA into phosphatidic acid (PA or 1,2-diacyl-sn-glycerol 3-phosphate) by esterifying an acyl-group to the sn-2 position of the glycerol backbone. PA is then transferred to the inner mitochondrial membrane to continue cardiolipin synthesis. Fourth, magnesium-dependent phosphatidate cytidylyltransferase catalyzes the conversion of PA into CDP-diacylglycerol. Fifth, CDP-diacylglycerol--glycerol-3-phosphate 3-phosphatidyltransferase synthesizes phosphatidylglycerophosphate (PGP). Sixth, phosphatidylglycerophosphatase and protein-tyrosine phosphatase dephosphorylates PGP to form phosphatidylglycerol (PG). Last, cardiolipin synthase catalyzes the synthesis of cardiolipin by transferring a phosphatidyl group from a second CDP-diacylglycerol to PG. It requires a divalent metal cation cofactor.